One subsystem of Path2Models BMID000000142156, a genome-scale metabolic model of Salmonella paratyphi B (strain ATCC BAA-1250 / SPB7): 14 reactions and 25 genes.
The model assigns no subsystems; reactions are grouped by the KEGG pathway of their KEGG reaction, so a group may be only a fragment of its pathway. Arrows are two-way because the pipeline did not curate directions.

1. O3-acetyl-L-serine:hydrogen-sulfide 2-amino-2-carboxyethyltransferase, EC 2.5.1.47, 2.5.1.49, 2.5.1.65, 4.2.99.8
   acetate + L-cysteine zwitterion <=> O-acetyl-L-serine zwitterion + hydrogen sulfide  (intracellular)
   Genes: SPAB_00514 or SPAB_00526 or SPAB_03117 or MetaCyc_GH9O_512_MONOMER or MetaCyc_GH9O_524_MONOMER

2. acetyl-CoA:L-serine O-acetyltransferase, EC 2.3.1.30
   CoA + O-acetyl-L-serine zwitterion <=> acetyl-CoA(4-) + L-serine  (intracellular)
   Genes: SPAB_04596 or MetaCyc_GH9O_4585_MONOMER

3. O4-succinyl-L-homoserine:hydrogen sulfide S-(3-amino-3-carboxypropyl)transferase, EC 2.5.1.-, 2.5.1.48, 4.2.99.9
   O-succinyl-L-homoserinate(1-) + hydrogen sulfide <=> homocysteine zwitterion + succinate(2-)  (intracellular)
   Genes: SPAB_05081

4. hydrogen-sulfide:NADP+ oxidoreductase, EC 1.8.1.2, 1.8.2.2
   3 H2O + 3 NADP(+) + hydrogen sulfide <=> 3 H(+) + 3 NADPH + HSO(3)(-)  (intracellular)
   Genes: SPAB_03656 or SPAB_03657 or MetaCyc_GH9O_3647_MONOMER or MetaCyc_GH9O_3648_MONOMER

5. adenosine 3',5'-bisphosphate,sulfite:oxidized-thioredoxin oxidoreductase (3'-phosphoadenosine-5'-phosphosulfate -forming), EC 1.8.4.8
   H(+) + thioredoxin disulfide + adenosine 3',5'-bisphosphate + HSO(3)(-) <=> thioredoxin + 3'-phosphoadenosine-5'-phosphosulfate  (intracellular)
   Genes: SPAB_03655 or MetaCyc_GH9O_3646_MONOMER or MetaCyc_GH9O_3647_MONOMER or MetaCyc_GH9O_3648_MONOMER

6. ATP:adenylylsulfate 3'-phosphotransferase, EC 2.7.1.25
   H(+) + 3'-phosphoadenosine-5'-phosphosulfate + ADP <=> adenosine 5'-phosphosulfate + ATP  (intracellular)
   Genes: SPAB_03648 or SPAB_05543 or MetaCyc_GH9O_3639_MONOMER

7. ATP:sulfate adenylyltransferase, EC 2.7.7.4
   H(+) + ATP + sulfate <=> diphosphate(3-) + adenosine 5'-phosphosulfate  (intracellular)
   Genes: SPAB_03649 or SPAB_03650 or MetaCyc_GH9O_3640_MONOMER or MetaCyc_GH9O_3641_MONOMER

8. 3'-Phospho-5'-adenylyl sulfate 3'-phosphohydrolase, EC 3.1.3.7
   H2O + 3'-phosphoadenosine-5'-phosphosulfate <=> adenosine 5'-phosphosulfate + phosphate  (intracellular)
   Genes: SPAB_05543 or SPAB_03648

9. ADP:sulfate adenylyltransferase, EC 2.7.7.5
   H(+) + sulfate + ADP <=> adenosine 5'-phosphosulfate + phosphate  (intracellular)
   Genes: SPAB_03649 or SPAB_03650

10. Adenylylsulfate sulfohydrolase, EC 3.6.2.1
   H2O + adenosine 5'-phosphosulfate <=> 2 H(+) + AMP + sulfate  (intracellular)
   Genes: SPAB_03649 or SPAB_03650

11. Hydrogen-sulfide:ferredoxin oxidoreductase, EC 1.8.7.1
   8 H(+) + 3 reduced ferredoxin + HSO(3)(-) <=> 3 oxidized ferredoxin + 3 H2O + hydrogen sulfide  (intracellular)
   Genes: SPAB_03656 or SPAB_03657 or MetaCyc_GH9O_3647_MONOMER or MetaCyc_GH9O_3648_MONOMER

12. hydrogen-sulfide:acceptor oxidoreductase, EC 1.8.99.1
   3 H2O + hydrogen sulfide + an oxidized electron acceptor <=> 6 H(+) + AH2 + HSO(3)(-)  (intracellular)
   Genes: SPAB_03656 or SPAB_03657 or MetaCyc_GH9O_380_MONOMER or MetaCyc_GH9O_3647_MONOMER or MetaCyc_GH9O_3648_MONOMER

13. thiosulfate:cyanide sulfurtranserase, EC 2.8.1.1
   H(+) + hydrogen cyanide + trioxidosulfanidosulfate(1-) <=> H(+) + isothiocyanic acid + HSO(3)(-)  (intracellular)
   Genes: MetaCyc_GH9O_1569_MONOMER or MetaCyc_GH9O_4369_MONOMER

14. Succinyl-CoA:L-homoserine O-succinyltransferase, EC 2.3.1.46
   CoA + O-succinyl-L-homoserinate(1-) <=> L-homoserine zwitterion + succinyl-CoA(5-)  (intracellular)
   Genes: SPAB_05175

Subsystem: Sulfur metabolism